One subsystem of AGORA2 Enterococcus faecalis Merz151, a genome-scale metabolic model of Enterococcus faecalis Merz151, version 2.01: 3 reactions and 3 genes.

1. Superoxide Dismutase, EC 1.15.1.1
   2 H+ + 2 superoxide → Hydrogen peroxide + O2  (cytosol)
   Genes: WOE_RS05880

2. hydrogen peroxide reductase (thioredoxin), EC 1.11.1.7
   Hydrogen peroxide + Reduced thioredoxin → 2 H2O + Oxidized thioredoxin  (cytosol)
   Genes: WOE_RS11120

3. Hydrogen-Peroxide:Hydrogen-Peroxide Oxidoreductase Ec:1.11.1.6
   2 Hydrogen peroxide → 2 H2O + O2  (cytosol)
   Genes: WOE_RS11690

Genes: WOE_RS05880, WOE_RS11120, WOE_RS11690

Subsystem: ROS detoxification